AGORA2 Salmonella enterica subsp enterica serovar Enteritidis str 08 0128: ROS detoxification
Organism: Salmonella enterica subsp enterica serovar Enteritidis str 08 0128
3 reactions and 7 genes.

1. Superoxide Dismutase (SPODM), EC 1.15.1.1
   2 H+ + 2 superoxide -> Hydrogen peroxide + O2  (cytosol)
   Genes: YS5_RS0119385 or YS5_RS0103100 or (YS5_RS0100595 or YS5_RS0103055)
   KEGG R00275; MetaNetX MNXR104498

2. hydrogen peroxide reductase (thioredoxin) (THIORDXi), EC 1.11.1.7
   Hydrogen peroxide + Reduced thioredoxin -> 2 H2O + Oxidized thioredoxin  (cytosol)
   Genes: YS5_RS0121380
   MetaNetX MNXR84323

3. Hydrogen-Peroxide:Hydrogen-Peroxide Oxidoreductase Ec:1.11.1.6 (r0010)
   2 Hydrogen peroxide -> 2 H2O + O2  (cytosol)
   Genes: YS5_RS0103675 or YS5_RS0119095
   MetaNetX MNXR1045